Pathway: Arabinogalactan biosynthesis - Mycobacterium - Gordonia sp. 135
KEGG pathway god00572
Organism: Gordonia sp. 135 (Prokaryotes > Bacteria > Actinomycetota > Gordonia)
Projected from a reference pathway through KEGG orthologs, so not all of it need apply to this organism.
Only part of this genome's gene assignments is listed here.
Class: Metabolism > Glycan biosynthesis and metabolism

Galactofuranan biosynthesis, decaprenyl phosphate + UDP-GlcNAc (+ dTDP-Rha/UDP-Galf) => GL-5 (module M00888, complete in this genome):
(1) Decaprenol phosphate + UDP-N-acetyl-D-glucosamine => GlcNAc-pyrophosphoryldecaprenol. UDP-N-acetyl-D-glucosamine + Decaprenol phosphate <=> UMP + GlcNAc-pyrophosphoryldecaprenol (R12075, EC 2.7.8.35). Catalysed by UDP-GlcNAc:undecaprenyl-phosphate/decaprenyl-phosphate GlcNAc-1-phosphate transferase: GKZ92_08975.
(2) GlcNAc-pyrophosphoryldecaprenol + dTDP-L-rhamnose => Rhamnosyl-N-acetyl-glucosaminyl-decaprenyl diphosphate. dTDP-L-rhamnose + GlcNAc-pyrophosphoryldecaprenol <=> dTDP + Rhamnosyl-N-acetyl-glucosaminyl-decaprenyl diphosphate (R12077, EC 2.4.1.289). Catalysed by N-acetylglucosaminyl-diphospho-decaprenol L-rhamnosyltransferase: GKZ92_08690.
(3) Rhamnosyl-N-acetyl-glucosaminyl-decaprenyl diphosphate + UDP-alpha-D-galactofuranose => Glycolipid 3. UDP-alpha-D-galactofuranose + Rhamnosyl-N-acetyl-glucosaminyl-decaprenyl diphosphate <=> UDP + Glycolipid 3 (R12078, EC 2.4.1.287). Catalysed by rhamnopyranosyl-N-acetylglucosaminyl-diphospho-decaprenol beta-1,3/1,4-galactofuranosyltransferase: GKZ92_01455.
(4) Glycolipid 3 => Glycolipid 4. UDP-alpha-D-galactofuranose + Glycolipid 3 <=> UDP + Glycolipid 4 (R12079, EC 2.4.1.287). Catalysed by rhamnopyranosyl-N-acetylglucosaminyl-diphospho-decaprenol beta-1,3/1,4-galactofuranosyltransferase: GKZ92_01455.
(5) Glycolipid 4 => Glycolipid 5. UDP-alpha-D-galactofuranose + Glycolipid 4 <=> UDP + Glycolipid 5 (R12080, EC 2.4.1.288). Catalysed by galactofuranosylgalactofuranosylrhamnosyl-N-acetylglucosaminyl-diphospho-decaprenol beta-1,5/1,6-galactofuranosyltransferase: GKZ92_01240.

Further reactions:
  AGP + Trehalose monomycolate => mAGP. Trehalose monomycolate + AGP <=> alpha,alpha-Trehalose + mAGP (R13278, EC 2.3.1.-). Catalysed by diacylglycerol O-acyltransferase / trehalose O-mycolyltransferase / mycolyltransferase Ag85: GKZ92_01260, GKZ92_01265, GKZ92_01525, GKZ92_01555, GKZ92_03150, GKZ92_03425, GKZ92_03775, GKZ92_04240, GKZ92_07535, GKZ92_17850, GKZ92_19490, GKZ92_21690.

Other genes on the map:
  GKZ92_01305: arabinosyltransferase [K11385; EC 2.4.2.-]
  GKZ92_01325: arabinosyltransferase [K11385; EC 2.4.2.-]
  GKZ92_01300: arabinosyltransferase [K11386; EC 2.4.2.-]
  GKZ92_01370: arabinofuranosyltransferase [K13686; EC 2.4.2.46]
  GKZ92_12860: DUF2029 domain-containing protein [K16647; EC 2.4.2.47]

Modules complete in this genome:
  Galactofuranan biosynthesis, decaprenyl phosphate + UDP-GlcNAc (+ dTDP-Rha/UDP-Galf) => GL-5 (M00888)
